Leaf220 (apachecolab/GEM-Generation-Pipeline): Others
Organism: an organism or community that the file does not name
3 reactions and 4 genes.

1. Carnityl-CoA dehydratse (CRNCDH), EC 4.2.1.149
   L-Carnitinyl-CoA ⇌ Crotonobetainyl-CoA + H_2O  (cytosol)
   Genes: WP_055833338.1

2. Tartrate decarboxylase (TARTDC), EC 4.1.1.73
   H+ + L-tartrate → CO_2 + (R)-Glycerate  (cytosol)
   Genes: WP_055841870.1

3. Tricarballylate oxidase (TCBO)
   Ubiquinone-8 + Tricarballylate → Cis-Aconitate + Ubiquinol-8  (cytosol)
   Genes: WP_055836627.1 and WP_055836629.1